Pyrimidine metabolism in Novosphingobium pentaromativorans US6-1
Subsystem of KBase model GCF_000767465.1, a genome-scale metabolic model of Novosphingobium pentaromativorans US6-1. It holds 38 reactions and 39 genes.
The model file names no subsystems; reactions are grouped by the subsystem or pathway that their identifiers have in BiGG, VMH, KEGG or MetaCyc, so a group may be only a fragment of its pathway.

1. ATP:CMP phosphotransferase (rxn00364_c0), EC 2.7.4.14, 2.7.4.25
   ATP + CMP + H+ <=> ADP + CDP  (cytosol)
   Genes: JI59_RS05535 and JI59_RS19885

2. 2'-Deoxycytidine diphosphate:oxidized-thioredoxin 2'-oxidoreductase (rxn06076_c0), EC 1.17.4.1
   CDP + trdrd => H2O + dCDP + trdox  (cytosol)
   Genes: JI59_RS12465 or JI59_RS12445

3. ATP:dCDP phosphotransferase (rxn01673_c0), EC 2.7.4.6
   ATP + dCDP <=> ADP + dCTP  (cytosol)
   Genes: JI59_RS17565

4. dCTP aminohydrolase (rxn01672_c0), EC 3.5.4.13
   H2O + H+ + dCTP => NH3 + dUTP  (cytosol)
   Genes: JI59_RS09240

5. ATP:dUDP phosphotransferase (rxn01678_c0), EC 2.7.4.6
   ATP + dUDP <=> ADP + dUTP  (cytosol)
   Genes: JI59_RS17565

6. dUTP nucleotidohydrolase (rxn01519_c0), EC 3.6.1.19, 3.6.1.23
   H2O + dUTP => PPi + 2 H+ + dUMP  (cytosol)
   Genes: JI59_RS13080

7. ATP:deoxyuridine 5'-phosphotransferase (rxn01518_c0), EC 2.7.1.21
   ATP + Deoxyuridine <=> ADP + H+ + dUMP  (cytosol)
   Genes: JI59_RS06040

8. 2'-Deoxyuridine 5'-monophosphate phosphohydrolase (rxn01521_c0), EC 3.1.3.5
   H2O + dUMP => Phosphate + Deoxyuridine  (cytosol)
   Genes: JI59_RS09660 or (JI59_RS15635 and JI59_RS21745 and JI59_RS23955)

9. 5,10-Methylenetetrahydrofolate:dUMP C-methyltransferase (rxn01520_c0), EC 2.1.1.45
   5-10-Methylenetetrahydrofolate + dUMP => dTMP + Dihydrofolate  (cytosol)
   Genes: JI59_RS02045

10. Thymidylate 5'-phosphohydrolase (rxn01145_c0), EC 3.1.3.35, 3.1.3.5
   H2O + dTMP => Phosphate + Thymidine  (cytosol)
   Genes: JI59_RS09660

11. thymidine:phosphate deoxy-alpha-D-ribosyltransferase (rxn01146_c0), EC 2.4.2.2, 2.4.2.4
   Phosphate + Thymidine <=> Thymine + deoxyribose-1-phosphate  (cytosol)
   Genes: JI59_RS22680 and JI59_RS19465 and JI59_RS04815

12. ATP:thymidine 5'-phosphotransferase (rxn01143_c0), EC 2.7.1.21
   ATP + Thymidine <=> ADP + H+ + dTMP  (cytosol)
   Genes: JI59_RS06040

13. ATP:dTMP phosphotransferase (rxn01513_c0), EC 2.7.4.12, 2.7.4.13, 2.7.4.9
   ATP + H+ + dTMP <=> ADP + dTDP  (cytosol)
   Genes: JI59_RS03510

14. ATP:dTDP phosphotransferase (rxn01512_c0), EC 2.7.4.6
   ATP + dTDP <=> ADP + TTP  (cytosol)
   Genes: JI59_RS17565

15. ATP:dCMP phosphotransferase (rxn01219_c0), EC 2.7.4.14, 2.7.4.25
   ATP + H+ + dCMP <=> ADP + dCDP  (cytosol)
   Genes: JI59_RS05535 and JI59_RS19885

16. NADPH:oxidized-thioredoxin oxidoreductase (rxn05289_c0), EC 1.6.4.5, 1.8.1.9
   NADPH + H+ + trdox <=> NADP + trdrd  (cytosol)
   Genes: JI59_RS22420 and JI59_RS18470 and JI59_RS13465

17. 2'-Deoxyuridine 5'-diphosphate:oxidized-thioredoxin 2'-oxidoreductase (rxn06075_c0), EC 1.17.4.1
   UDP + trdrd => H2O + dUDP + trdox  (cytosol)
   Genes: JI59_RS12465 or JI59_RS12445

18. ATP:CDP phosphotransferase (rxn00409_c0), EC 2.7.4.6
   ATP + CDP <=> ADP + CTP  (cytosol)
   Genes: JI59_RS17565

19. UTP:ammonia ligase(ADP-forming) (rxn00410_c0), EC 6.3.4.2
   ATP + NH3 + UTP <=> ADP + Phosphate + CTP + 2 H+  (cytosol)
   Genes: JI59_RS03020

20. CTP aminohydrolase (rxn00407_c0), EC 3.5.4.13
   H2O + CTP + H+ => NH3 + UTP  (cytosol)
   Genes: JI59_RS09240

21. UTP:L-glutamine amido-ligase (ADP-forming) (rxn00412_c0), EC 6.3.4.2
   H2O + ATP + L-Glutamine + UTP => ADP + Phosphate + L-Glutamate + CTP + 2 H+  (cytosol)
   Genes: JI59_RS03020

22. ATP:UDP phosphotransferase (rxn00117_c0), EC 2.7.4.6
   ATP + UDP <=> ADP + UTP  (cytosol)
   Genes: JI59_RS17565

23. 2'-Deoxycytidine 5'-monophosphate phosphohydrolase (rxn01218_c0), EC 3.1.3.-, 3.1.3.5
   H2O + dCMP => Phosphate + Deoxycytidine  (cytosol)
   Genes: JI59_RS09660

24. Deoxycytidine aminohydrolase (rxn01800_c0), EC 3.5.4.14, 3.5.4.5
   H2O + H+ + Deoxycytidine => NH3 + Deoxyuridine  (cytosol)
   Genes: JI59_RS16455

25. Cytosine aminohydrolase (rxn00717_c0), EC 3.5.4.1
   H2O + H+ + Cytosine => NH3 + Uracil  (cytosol)
   Genes: JI59_RS13380 and JI59_RS05690

26. uracil hydro-lyase (adding D-ribose 5-phosphate;pseudouridine-5'-phosphate-forming) (rxn00776_c0), EC 3.2.-.-, 4.2.1.70
   Uracil + ribose-5-phosphate => H2O + Pseudouridine 5'-phosphate  (cytosol)
   Genes: (JI59_RS02325 and JI59_RS06020) or (JI59_RS07355 and JI59_RS16100 and JI59_RS01375 and JI59_RS16230)

27. Orotidine-5'-phosphate:diphosphate phospho-alpha-D-ribosyl-transferase (rxn01362_c0), EC 2.4.2.10
   PRPP + Orotate => PPi + H+ + Orotidylic acid  (cytosol)
   Genes: JI59_RS09140

28. orotidine-5'-phosphate carboxy-lyase (UMP-forming) (rxn00710_c0), EC 4.1.1.23
   H+ + Orotidylic acid => CO2 + UMP  (cytosol)
   Genes: JI59_RS01420

29. Uridine 5'-monophosphate phosphohydrolase (rxn00708_c0), EC 3.1.3.5
   H2O + UMP => Phosphate + Uridine  (cytosol)
   Genes: JI59_RS09660

30. ATP:UMP phosphotransferase (rxn00119_c0), EC 2.7.4.14, 2.7.4.22, 2.7.4.4
   ATP + H+ + UMP => ADP + UDP  (cytosol)

31. (S)-Dihydroorotate amidohydrolase (rxn01465_c0), EC 3.5.2.3
   H2O + S-Dihydroorotate <=> H+ + N-Carbamoyl-L-aspartate  (cytosol)
   Genes: JI59_RS09010 and JI59_RS16045

32. Cytidine-5'-monophosphate phosphohydrolase (rxn00363_c0), EC 3.1.3.5, 3.1.3.91
   H2O + CMP => Phosphate + Cytidine  (cytosol)
   Genes: JI59_RS09660

33. ITP:cytidine 5'-phosphotransferase (rxn00707_c0), EC 2.7.1.48
   ITP + Cytidine <=> CMP + H+ + IDP  (cytosol)
   Genes: JI59_RS05535 and JI59_RS19885

34. Cytidine aminohydrolase (rxn01368_c0), EC 3.5.4.5
   H2O + H+ + Cytidine => NH3 + Uridine  (cytosol)
   Genes: JI59_RS16455

35. 5-Methylcytosine aminohydrolase (rxn01025_c0), EC 3.5.4.1
   H2O + H+ + 5-Methylcytosine => NH3 + Thymine  (cytosol)
   Genes: JI59_RS13380 and JI59_RS05690

36. P1,P4-bis(5'-uridyl)-tetraphosphate uridylohydrolase (rxn00714_c0), EC 3.6.1.17
   H2O + UppppU => UTP + H+ + UMP  (cytosol)
   Genes: JI59_RS14520

37. hydrogen-carbonate:L-glutamine amido-ligase (ADP-forming, carbamate-phosphorylating) (rxn00414_c0), EC 6.3.5.5
   H2O + 2 ATP + L-Glutamine + H2CO3 => 2 ADP + Phosphate + L-Glutamate + 2 H+ + Carbamoylphosphate  (cytosol)
   Genes: JI59_RS00635 and JI59_RS00645

38. Carbamoyl-phosphate:L-aspartate carbamoyltransferase (rxn01018_c0), EC 2.1.3.2
   L-Aspartate + Carbamoylphosphate => Phosphate + H+ + N-Carbamoyl-L-aspartate  (cytosol)
   Genes: JI59_RS16050 and JI59_RS06710